Metabolic pathways - Pedobacter roseus (part 1 of 7)
KEGG pathway proe01100
Organism: Pedobacter roseus (Prokaryotes > Bacteria > Bacteroidota > Pedobacter)
The steps and any description are KEGG's general ones. This genome's genes are matched to them by orthology.
Class: Pathway map

[Fatty acid biosynthesis, elongation (module M00083, complete in this genome)]
1) Acetyl-[acyl-carrier protein] + Malonyl-[acyl-carrier protein] <=> Acetoacetyl-[acp]. Acetyl-[acyl-carrier protein] + Malonyl-[acyl-carrier protein] <=> Acetoacetyl-[acp] + CO2 + Acyl-carrier protein (R04355, EC 2.3.1.179). Catalysed by 3-oxoacyl-[acyl-carrier-protein] synthase II: fabF (H9L23_11440), fabF (H9L23_19930).
2) Acetoacetyl-[acp] <=> (3R)-3-Hydroxybutanoyl-[acyl-carrier protein]. (3R)-3-Hydroxybutanoyl-[acyl-carrier protein] + NADP+ <=> Acetoacetyl-[acp] + NADPH + H+ (R04533, EC 1.1.1.100). Catalysed by 3-oxoacyl-[acyl-carrier protein] reductase: H9L23_00320, H9L23_07960, fabG (H9L23_16755).
3) (3R)-3-Hydroxybutanoyl-[acyl-carrier protein] <=> But-2-enoyl-[acyl-carrier protein]. (3R)-3-Hydroxybutanoyl-[acyl-carrier protein] <=> But-2-enoyl-[acyl-carrier protein] + H2O (R04428, EC 4.2.1.59). Catalysed by 3-hydroxyacyl-[acyl-carrier-protein] dehydratase: H9L23_17845.
4) But-2-enoyl-[acyl-carrier protein] <=> Butyryl-[acp]. Butyryl-[acp] + NAD+ <=> But-2-enoyl-[acyl-carrier protein] + NADH + H+ (R04429, EC 1.3.1.9). Catalysed by enoyl-[acyl-carrier protein] reductase / trans-2-enoyl-CoA reductase (NAD+): H9L23_25095; enoyl-[acyl-carrier protein] reductase II: H9L23_20270.
5) Butyryl-[acp] + Malonyl-[acyl-carrier protein] <=> 3-Oxohexanoyl-[acp]. Butyryl-[acp] + Malonyl-[acyl-carrier protein] <=> 3-Oxohexanoyl-[acp] + CO2 + Acyl-carrier protein (R04952, EC 2.3.1.179). Catalysed by 3-oxoacyl-[acyl-carrier-protein] synthase II: fabF.
6) 3-Oxohexanoyl-[acp] <=> (3R)-3-Hydroxyhexanoyl-[acyl-carrier protein]. (3R)-3-Hydroxyhexanoyl-[acyl-carrier protein] + NADP+ <=> 3-Oxohexanoyl-[acp] + NADPH + H+ (R04953, EC 1.1.1.100). Catalysed by 3-oxoacyl-[acyl-carrier protein] reductase: H9L23_00320, H9L23_07960, fabG.
7) (3R)-3-Hydroxyhexanoyl-[acyl-carrier protein] <=> trans-Hex-2-enoyl-[acp]. (3R)-3-Hydroxyhexanoyl-[acyl-carrier protein] <=> trans-Hex-2-enoyl-[acp] + H2O (R04954, EC 4.2.1.59). Catalysed by 3-hydroxyacyl-[acyl-carrier-protein] dehydratase: H9L23_17845.
8) trans-Hex-2-enoyl-[acp] <=> Hexanoyl-[acp]. Hexanoyl-[acp] + NAD+ <=> trans-Hex-2-enoyl-[acp] + NADH + H+ (R04955, EC 1.3.1.9). Catalysed by enoyl-[acyl-carrier protein] reductase / trans-2-enoyl-CoA reductase (NAD+): H9L23_25095; enoyl-[acyl-carrier protein] reductase II: H9L23_20270.
9) Hexanoyl-[acp] + Malonyl-[acyl-carrier protein] <=> 3-Oxooctanoyl-[acp]. Hexanoyl-[acp] + Malonyl-[acyl-carrier protein] <=> 3-Oxooctanoyl-[acp] + CO2 + Acyl-carrier protein (R04957, EC 2.3.1.179). Catalysed by 3-oxoacyl-[acyl-carrier-protein] synthase II: fabF.
10) 3-Oxooctanoyl-[acp] <=> (3R)-3-Hydroxyoctanoyl-[acyl-carrier protein]. (3R)-3-Hydroxyoctanoyl-[acyl-carrier protein] + NADP+ <=> 3-Oxooctanoyl-[acp] + NADPH + H+ (R04536, EC 1.1.1.100). Catalysed by 3-oxoacyl-[acyl-carrier protein] reductase: H9L23_00320, H9L23_07960, fabG.
11) (3R)-3-Hydroxyoctanoyl-[acyl-carrier protein] <=> trans-Oct-2-enoyl-[acp]. (3R)-3-Hydroxyoctanoyl-[acyl-carrier protein] <=> trans-Oct-2-enoyl-[acp] + H2O (R04537, EC 4.2.1.59). Catalysed by 3-hydroxyacyl-[acyl-carrier-protein] dehydratase: H9L23_17845.
12) trans-Oct-2-enoyl-[acp] <=> Octanoyl-[acp]. Octanoyl-[acp] + NAD+ <=> trans-Oct-2-enoyl-[acp] + NADH + H+ (R04958, EC 1.3.1.9). Catalysed by enoyl-[acyl-carrier protein] reductase / trans-2-enoyl-CoA reductase (NAD+): H9L23_25095; enoyl-[acyl-carrier protein] reductase II: H9L23_20270.
13) Octanoyl-[acp] + Malonyl-[acyl-carrier protein] <=> 3-Oxodecanoyl-[acp]. Octanoyl-[acp] + Malonyl-[acyl-carrier protein] <=> 3-Oxodecanoyl-[acp] + CO2 + Acyl-carrier protein (R04960, EC 2.3.1.179). Catalysed by 3-oxoacyl-[acyl-carrier-protein] synthase II: fabF.
14) 3-Oxodecanoyl-[acp] <=> (3R)-3-Hydroxydecanoyl-[acyl-carrier protein]. (3R)-3-Hydroxydecanoyl-[acyl-carrier protein] + NADP+ <=> 3-Oxodecanoyl-[acp] + NADPH (R04534, EC 1.1.1.100). Catalysed by 3-oxoacyl-[acyl-carrier protein] reductase: H9L23_00320, H9L23_07960, fabG.
15) (3R)-3-Hydroxydecanoyl-[acyl-carrier protein] <=> trans-Dec-2-enoyl-[acp]. (3R)-3-Hydroxydecanoyl-[acyl-carrier protein] <=> trans-Dec-2-enoyl-[acp] + H2O (R04535, EC 4.2.1.59). Catalysed by 3-hydroxyacyl-[acyl-carrier-protein] dehydratase: H9L23_17845.
16) trans-Dec-2-enoyl-[acp] <=> Decanoyl-[acp]. Decanoyl-[acp] + NAD+ <=> trans-Dec-2-enoyl-[acp] + NADH + H+ (R04961, EC 1.3.1.9). Catalysed by enoyl-[acyl-carrier protein] reductase / trans-2-enoyl-CoA reductase (NAD+): H9L23_25095; enoyl-[acyl-carrier protein] reductase II: H9L23_20270.
17) Decanoyl-[acp] + Malonyl-[acyl-carrier protein] <=> 3-Oxododecanoyl-[acp]. Decanoyl-[acp] + Malonyl-[acyl-carrier protein] <=> 3-Oxododecanoyl-[acp] + CO2 + Acyl-carrier protein (R04963, EC 2.3.1.179). Catalysed by 3-oxoacyl-[acyl-carrier-protein] synthase II: fabF.
18) 3-Oxododecanoyl-[acp] <=> (3R)-3-Hydroxydodecanoyl-[acyl-carrier protein]. (3R)-3-Hydroxydodecanoyl-[acyl-carrier protein] + NADP+ <=> 3-Oxododecanoyl-[acp] + NADPH + H+ (R04964, EC 1.1.1.100). Catalysed by 3-oxoacyl-[acyl-carrier protein] reductase: H9L23_00320, H9L23_07960, fabG.
19) (3R)-3-Hydroxydodecanoyl-[acyl-carrier protein] <=> trans-Dodec-2-enoyl-[acp]. (3R)-3-Hydroxydodecanoyl-[acyl-carrier protein] <=> trans-Dodec-2-enoyl-[acp] + H2O (R04965, EC 4.2.1.59). Catalysed by 3-hydroxyacyl-[acyl-carrier-protein] dehydratase: H9L23_17845.
20) trans-Dodec-2-enoyl-[acp] <=> Dodecanoyl-[acyl-carrier protein]. Dodecanoyl-[acyl-carrier protein] + NAD+ <=> trans-Dodec-2-enoyl-[acp] + NADH + H+ (R04724, EC 1.3.1.9). Catalysed by enoyl-[acyl-carrier protein] reductase / trans-2-enoyl-CoA reductase (NAD+): H9L23_25095; enoyl-[acyl-carrier protein] reductase II: H9L23_20270.
21) Dodecanoyl-[acyl-carrier protein] + Malonyl-[acyl-carrier protein] <=> 3-Oxotetradecanoyl-[acp]. Dodecanoyl-[acyl-carrier protein] + Malonyl-[acyl-carrier protein] <=> 3-Oxotetradecanoyl-[acp] + CO2 + Acyl-carrier protein (R04726, EC 2.3.1.179). Catalysed by 3-oxoacyl-[acyl-carrier-protein] synthase II: fabF.
22) 3-Oxotetradecanoyl-[acp] <=> (3R)-3-Hydroxytetradecanoyl-[acyl-carrier protein]. (3R)-3-Hydroxytetradecanoyl-[acyl-carrier protein] + NADP+ <=> 3-Oxotetradecanoyl-[acp] + NADPH + H+ (R04566, EC 1.1.1.100). Catalysed by 3-oxoacyl-[acyl-carrier protein] reductase: H9L23_00320, H9L23_07960, fabG.
23) (3R)-3-Hydroxytetradecanoyl-[acyl-carrier protein] <=> trans-Tetradec-2-enoyl-[acp]. (3R)-3-Hydroxytetradecanoyl-[acyl-carrier protein] <=> trans-Tetradec-2-enoyl-[acp] + H2O (R04568, EC 4.2.1.59). Catalysed by 3-hydroxyacyl-[acyl-carrier-protein] dehydratase: H9L23_17845.
24) trans-Tetradec-2-enoyl-[acp] <=> Tetradecanoyl-[acp]. Tetradecanoyl-[acp] + NAD+ <=> trans-Tetradec-2-enoyl-[acp] + NADH + H+ (R04966, EC 1.3.1.9). Catalysed by enoyl-[acyl-carrier protein] reductase / trans-2-enoyl-CoA reductase (NAD+): H9L23_25095; enoyl-[acyl-carrier protein] reductase II: H9L23_20270.
25) Tetradecanoyl-[acp] + Malonyl-[acyl-carrier protein] <=> 3-Oxohexadecanoyl-[acp]. Tetradecanoyl-[acp] + Malonyl-[acyl-carrier protein] <=> 3-Oxohexadecanoyl-[acp] + CO2 + Acyl-carrier protein (R04968, EC 2.3.1.179). Catalysed by 3-oxoacyl-[acyl-carrier-protein] synthase II: fabF.
26) 3-Oxohexadecanoyl-[acp] <=> (3R)-3-Hydroxypalmitoyl-[acyl-carrier protein]. (3R)-3-Hydroxypalmitoyl-[acyl-carrier protein] + NADP+ <=> 3-Oxohexadecanoyl-[acp] + NADPH + H+ (R04543, EC 1.1.1.100). Catalysed by 3-oxoacyl-[acyl-carrier protein] reductase: H9L23_00320, H9L23_07960, fabG.
27) (3R)-3-Hydroxypalmitoyl-[acyl-carrier protein] <=> trans-Hexadec-2-enoyl-[acp]. (3R)-3-Hydroxypalmitoyl-[acyl-carrier protein] <=> trans-Hexadec-2-enoyl-[acp] + H2O (R04544, EC 4.2.1.59). Catalysed by 3-hydroxyacyl-[acyl-carrier-protein] dehydratase: H9L23_17845.
28) trans-Hexadec-2-enoyl-[acp] <=> Hexadecanoyl-[acp]. Hexadecanoyl-[acp] + NAD+ <=> trans-Hexadec-2-enoyl-[acp] + NADH + H+ (R04969, EC 1.3.1.9). Catalysed by enoyl-[acyl-carrier protein] reductase / trans-2-enoyl-CoA reductase (NAD+): H9L23_25095; enoyl-[acyl-carrier protein] reductase II: H9L23_20270.

[Citrate cycle (TCA cycle, Krebs cycle) (module M00009, complete in this genome)]
1) Acetyl-CoA + Oxaloacetate <=> Citrate. Citrate + CoA <=> Acetyl-CoA + H2O + Oxaloacetate (R00351, EC 2.3.3.1). Catalysed by citrate synthase: H9L23_09925.
2) Citrate <=> Isocitrate. Citrate <=> cis-Aconitate + H2O (R01325, EC 4.2.1.3). Catalysed by aconitate hydratase: H9L23_17715. Then: Isocitrate <=> cis-Aconitate + H2O (R01900, EC 4.2.1.3). Catalysed by aconitate hydratase: H9L23_17715. Alternatively: Citrate <=> Isocitrate (R01324, EC 4.2.1.3). Catalysed by aconitate hydratase: H9L23_17715.
3) Isocitrate <=> 2-Oxoglutarate. Isocitrate + NADP+ <=> Oxalosuccinate + NADPH + H+ (R01899, EC 1.1.1.42). Catalysed by isocitrate dehydrogenase: H9L23_03275. Then: Oxalosuccinate <=> 2-Oxoglutarate + CO2 (R00268, EC 1.1.1.42). Catalysed by isocitrate dehydrogenase: H9L23_03275. Alternatively: Isocitrate + NADP+ <=> 2-Oxoglutarate + CO2 + NADPH + H+ (R00267, EC 1.1.1.42). Catalysed by isocitrate dehydrogenase: H9L23_03275.
4) 2-Oxoglutarate + Enzyme N6-(lipoyl)lysine => [Dihydrolipoyllysine-residue succinyltransferase] S-succinyldihydrolipoyllysine. 2-Oxoglutarate + Thiamin diphosphate <=> 3-Carboxy-1-hydroxypropyl-ThPP + CO2 (R00621, EC 1.2.4.2). Catalysed by 2-oxoglutarate dehydrogenase E1 component: H9L23_18800. Then: 3-Carboxy-1-hydroxypropyl-ThPP + Enzyme N6-(lipoyl)lysine <=> [Dihydrolipoyllysine-residue succinyltransferase] S-succinyldihydrolipoyllysine + Thiamin diphosphate (R03316, EC 1.2.4.2). Catalysed by 2-oxoglutarate dehydrogenase E1 component: H9L23_18800. Alternatively: 2-Oxoglutarate + Enzyme N6-(lipoyl)lysine <=> [Dihydrolipoyllysine-residue succinyltransferase] S-succinyldihydrolipoyllysine + CO2 (R01700, EC 1.2.4.2). Catalysed by 2-oxoglutarate dehydrogenase E1 component: H9L23_18800.
5) [Dihydrolipoyllysine-residue succinyltransferase] S-succinyldihydrolipoyllysine => Succinyl-CoA + Enzyme N6-(dihydrolipoyl)lysine. Succinyl-CoA + Enzyme N6-(dihydrolipoyl)lysine <=> CoA + [Dihydrolipoyllysine-residue succinyltransferase] S-succinyldihydrolipoyllysine (R02570, EC 2.3.1.61). Catalysed by 2-oxoglutarate dehydrogenase E2 component (dihydrolipoamide succinyltransferase): H9L23_10980, odhB (H9L23_18795).
6) Enzyme N6-(dihydrolipoyl)lysine <=> Enzyme N6-(lipoyl)lysine. Enzyme N6-(dihydrolipoyl)lysine + NAD+ <=> Enzyme N6-(lipoyl)lysine + NADH + H+ (R07618, EC 1.8.1.4). Catalysed by dihydrolipoyl dehydrogenase: lpdA (H9L23_06125), lpdA (H9L23_25175).
7) Succinyl-CoA <=> Succinate. ATP + Succinate + CoA <=> ADP + Orthophosphate + Succinyl-CoA (R00405, EC 6.2.1.5). Catalysed by succinyl-CoA synthetase alpha subunit: sucD (H9L23_16815); succinyl-CoA synthetase beta subunit: sucC (H9L23_05225).
8) Succinate <=> Fumarate. Quinone + Succinate <=> Hydroquinone + Fumarate (R02164, EC 1.3.5.1). Catalysed by succinate dehydrogenase flavoprotein subunit: H9L23_24085; succinate dehydrogenase iron-sulfur subunit: H9L23_24090; succinate dehydrogenase cytochrome b subunit: H9L23_24080.
9) Fumarate <=> (S)-Malate. (S)-Malate <=> Fumarate + H2O (R01082, EC 4.2.1.2). Catalysed by fumarate hydratase, class II: fumC (H9L23_24875).
10) (S)-Malate <=> Oxaloacetate. (S)-Malate + NAD+ <=> Oxaloacetate + NADH + H+ (R00342, EC 1.1.1.37). Catalysed by malate dehydrogenase: mdh (H9L23_03995). Alternatively: (S)-Malate + Quinone <=> Oxaloacetate + Hydroquinone (R00361, EC 1.1.5.4). Catalysed by malate dehydrogenase (quinone): H9L23_18480.

[Tetrahydrofolate biosynthesis, GTP => THF (module M00126, complete in this genome)]
1) GTP <=> Formamidopyrimidine nucleoside triphosphate. GTP + H2O <=> Formamidopyrimidine nucleoside triphosphate (R00428, EC 3.5.4.16). Catalysed by GTP cyclohydrolase IA: folE (H9L23_22885).
2) Formamidopyrimidine nucleoside triphosphate <=> 2,5-Diaminopyrimidine nucleoside triphosphate. Formamidopyrimidine nucleoside triphosphate + H2O <=> 2,5-Diaminopyrimidine nucleoside triphosphate + Formate (R05046, EC 3.5.4.16). Catalysed by GTP cyclohydrolase IA: folE.
3) 2,5-Diaminopyrimidine nucleoside triphosphate <=> 2,5-Diamino-6-(5'-triphosphoryl-3',4'-trihydroxy-2'-oxopentyl)-amino-4-oxopyrimidine (R05048, EC 3.5.4.16). Catalysed by GTP cyclohydrolase IA: folE.
4) 2,5-Diamino-6-(5'-triphosphoryl-3',4'-trihydroxy-2'-oxopentyl)-amino-4-oxopyrimidine <=> 7,8-Dihydroneopterin 3'-triphosphate. 7,8-Dihydroneopterin 3'-triphosphate + H2O <=> 2,5-Diamino-6-(5'-triphosphoryl-3',4'-trihydroxy-2'-oxopentyl)-amino-4-oxopyrimidine (R04639, EC 3.5.4.16). Catalysed by GTP cyclohydrolase IA: folE.
5) 7,8-Dihydroneopterin 3'-triphosphate <=> Dihydroneopterin phosphate. Reaction R04638. No gene is listed for this step.
6) Dihydroneopterin phosphate <=> 7,8-Dihydroneopterin. Reaction R04621. No gene is listed for this step.
  Alternative to steps 5-6: 7,8-Dihydroneopterin 3'-triphosphate <=> 7,8-Dihydroneopterin. 7,8-Dihydroneopterin 3'-triphosphate + 3 H2O <=> 7,8-Dihydroneopterin + 3 Orthophosphate (R04620, EC 3.1.3.1). Catalysed by alkaline phosphatase: H9L23_03495, H9L23_11815.
7) 7,8-Dihydroneopterin <=> 6-(Hydroxymethyl)-7,8-dihydropterin. 7,8-Dihydroneopterin <=> Glycolaldehyde + 6-(Hydroxymethyl)-7,8-dihydropterin (R03504, EC 4.1.2.25). Catalysed by 7,8-dihydroneopterin aldolase/epimerase/oxygenase: H9L23_09065.
8) 6-(Hydroxymethyl)-7,8-dihydropterin <=> 6-Hydroxymethyl-7,8-dihydropterin diphosphate. ATP + 6-(Hydroxymethyl)-7,8-dihydropterin <=> AMP + 6-Hydroxymethyl-7,8-dihydropterin diphosphate (R03503, EC 2.7.6.3). Catalysed by 2-amino-4-hydroxy-6-hydroxymethyldihydropteridine diphosphokinase: folK (H9L23_05335).
9) From the product of step 7: 6-(Hydroxymethyl)-7,8-dihydropterin <=> Dihydropteroate. 6-(Hydroxymethyl)-7,8-dihydropterin + 4-Aminobenzoate <=> Dihydropteroate + H2O (R03066, EC 2.5.1.15). Catalysed by dihydropteroate synthase: folP (H9L23_26240).
10) From the product of step 8: 6-Hydroxymethyl-7,8-dihydropterin diphosphate <=> Dihydropteroate. 6-Hydroxymethyl-7,8-dihydropterin diphosphate + 4-Aminobenzoate <=> Diphosphate + Dihydropteroate (R03067, EC 2.5.1.15). Catalysed by dihydropteroate synthase: folP.
11) Dihydropteroate <=> Dihydrofolate. ATP + Dihydropteroate + L-Glutamate <=> ADP + Orthophosphate + Dihydrofolate (R02237, EC 6.3.2.12, 6.3.2.17). Catalysed by dihydrofolate synthase / folylpolyglutamate synthase: H9L23_15875.
12) Dihydrofolate <=> Tetrahydrofolate. Tetrahydrofolate + NAD+ <=> Dihydrofolate + NADH + H+ (R00936, EC 1.5.1.3). Catalysed by dihydrofolate reductase: H9L23_14300. Alternatively: Tetrahydrofolate + NADP+ <=> Dihydrofolate + NADPH + H+ (R00939, EC 1.5.1.3). Catalysed by dihydrofolate reductase: H9L23_14300.

[Pentose phosphate pathway (Pentose phosphate cycle) (module M00004, complete in this genome)]
1) beta-D-Glucose 6-phosphate <=> D-Glucono-1,5-lactone 6-phosphate. beta-D-Glucose 6-phosphate + NADP+ <=> D-Glucono-1,5-lactone 6-phosphate + NADPH + H+ (R02736, EC 1.1.1.363, 1.1.1.49). Catalysed by glucose-6-phosphate 1-dehydrogenase: zwf (H9L23_08650). Alternatively: beta-D-Glucose 6-phosphate + NAD+ <=> D-Glucono-1,5-lactone 6-phosphate + NADH + H+ (R10907, EC 1.1.1.363). Catalysed by glucose-6-phosphate 1-dehydrogenase: zwf.
2) D-Glucono-1,5-lactone 6-phosphate <=> 6-Phospho-D-gluconate. D-Glucono-1,5-lactone 6-phosphate + H2O <=> 6-Phospho-D-gluconate (R02035, EC 3.1.1.31). Catalysed by 6-phosphogluconolactonase: pgl (H9L23_08645); 6-phosphogluconolactonase: H9L23_25990.
3) 6-Phospho-D-gluconate <=> D-Ribulose 5-phosphate. 6-Phospho-D-gluconate + NADP+ <=> D-Ribulose 5-phosphate + CO2 + NADPH + H+ (R01528, EC 1.1.1.44). Catalysed by 6-phosphogluconate dehydrogenase: gndA (H9L23_08655). Alternatively: 6-Phospho-D-gluconate + NAD+ <=> D-Ribulose 5-phosphate + CO2 + NADH + H+ (R10221, EC 1.1.1.343). Catalysed by 6-phosphogluconate dehydrogenase: gndA.
4) D-Ribulose 5-phosphate <=> D-Xylulose 5-phosphate (R01529, EC 5.1.3.1). Catalysed by ribulose-phosphate 3-epimerase: H9L23_11060.
5) From the product of step 3: D-Ribulose 5-phosphate <=> D-Ribose 5-phosphate. D-Ribose 5-phosphate <=> D-Ribulose 5-phosphate (R01056, EC 5.3.1.6). Catalysed by ribose 5-phosphate isomerase A: rpiA (H9L23_17525); ribose 5-phosphate isomerase B: rpiB (H9L23_19625).
6) D-Ribose 5-phosphate + D-Xylulose 5-phosphate <=> Sedoheptulose 7-phosphate + D-Glyceraldehyde 3-phosphate. Sedoheptulose 7-phosphate + D-Glyceraldehyde 3-phosphate <=> D-Ribose 5-phosphate + D-Xylulose 5-phosphate (R01641, EC 2.2.1.1). Catalysed by transketolase: H9L23_16380, H9L23_16385.
7) Sedoheptulose 7-phosphate + D-Glyceraldehyde 3-phosphate <=> D-Erythrose 4-phosphate + D-Fructose 6-phosphate (R08575, EC 2.2.1.2). Catalysed by transaldolase: fsa (H9L23_10505).
8) D-Erythrose 4-phosphate + D-Xylulose 5-phosphate <=> D-Fructose 6-phosphate + D-Glyceraldehyde 3-phosphate. D-Fructose 6-phosphate + D-Glyceraldehyde 3-phosphate <=> D-Erythrose 4-phosphate + D-Xylulose 5-phosphate (R01067, EC 2.2.1.1). Catalysed by transketolase: H9L23_16380, H9L23_16385.
9) D-Fructose 6-phosphate <=> alpha-D-Glucose 6-phosphate. alpha-D-Glucose 6-phosphate <=> D-Fructose 6-phosphate (R13199, EC 5.3.1.9). Catalysed by glucose-6-phosphate isomerase: pgi (H9L23_19235).
10) alpha-D-Glucose 6-phosphate <=> beta-D-Glucose 6-phosphate (R02739, EC 5.3.1.9). Catalysed by glucose-6-phosphate isomerase: pgi.

[Valine/isoleucine biosynthesis, pyruvate => valine / 2-oxobutanoate => isoleucine (module M00019, complete in this genome)]
1) Pyruvate <=> (S)-2-Acetolactate. (S)-2-Acetolactate + CO2 <=> 2 Pyruvate (R00226, EC 2.2.1.6). Catalysed by acetolactate synthase I/II/III large subunit: ilvB (H9L23_17095); acetolactate synthase I/III small subunit: ilvN (H9L23_17100).
2) (S)-2-Acetolactate <=> 3-Hydroxy-3-methyl-2-oxobutanoic acid (R05071, EC 1.1.1.86). Catalysed by ketol-acid reductoisomerase: ilvC (H9L23_17115).
3) 3-Hydroxy-3-methyl-2-oxobutanoic acid => (R)-2,3-Dihydroxy-3-methylbutanoate. (R)-2,3-Dihydroxy-3-methylbutanoate + NADP+ <=> 3-Hydroxy-3-methyl-2-oxobutanoic acid + NADPH + H+ (R04440, EC 1.1.1.86). Catalysed by ketol-acid reductoisomerase: ilvC.
  Alternative to steps 2-3: (S)-2-Acetolactate => (R)-2,3-Dihydroxy-3-methylbutanoate. (R)-2,3-Dihydroxy-3-methylbutanoate + NADP+ <=> (S)-2-Acetolactate + NADPH + H+ (R04439, EC 1.1.1.86). Catalysed by ketol-acid reductoisomerase: ilvC.
4) (R)-2,3-Dihydroxy-3-methylbutanoate <=> 3-Methyl-2-oxobutanoic acid. (R)-2,3-Dihydroxy-3-methylbutanoate <=> 3-Methyl-2-oxobutanoic acid + H2O (R04441, EC 4.2.1.9). Catalysed by dihydroxy-acid dehydratase: ilvD (H9L23_17085).
5) 3-Methyl-2-oxobutanoic acid <=> L-Valine. L-Valine + 2-Oxoglutarate <=> 3-Methyl-2-oxobutanoic acid + L-Glutamate (R01214, EC 2.6.1.42). Catalysed by branched-chain amino acid aminotransferase: H9L23_15755, ilvE (H9L23_17075), H9L23_23640.
6) New starting compound: 2-Oxobutanoate <=> (S)-2-Aceto-2-hydroxybutanoate. Pyruvate + 2-Oxobutanoate <=> (S)-2-Aceto-2-hydroxybutanoate + CO2 (R08648, EC 2.2.1.6). Catalysed by acetolactate synthase I/II/III large subunit: ilvB; acetolactate synthase I/III small subunit: ilvN.
7) (S)-2-Aceto-2-hydroxybutanoate <=> (R)-3-Hydroxy-3-methyl-2-oxopentanoate (R05069, EC 1.1.1.86). Catalysed by ketol-acid reductoisomerase: ilvC.
8) (R)-3-Hydroxy-3-methyl-2-oxopentanoate => (R)-2,3-Dihydroxy-3-methylpentanoate. (R)-2,3-Dihydroxy-3-methylpentanoate + NADP+ <=> (R)-3-Hydroxy-3-methyl-2-oxopentanoate + NADPH + H+ (R05068, EC 1.1.1.86). Catalysed by ketol-acid reductoisomerase: ilvC.
9) (R)-2,3-Dihydroxy-3-methylpentanoate <=> (S)-3-Methyl-2-oxopentanoic acid. (R)-2,3-Dihydroxy-3-methylpentanoate <=> (S)-3-Methyl-2-oxopentanoic acid + H2O (R05070, EC 4.2.1.9). Catalysed by dihydroxy-acid dehydratase: ilvD.
10) (S)-3-Methyl-2-oxopentanoic acid <=> L-Isoleucine. L-Isoleucine + 2-Oxoglutarate <=> (S)-3-Methyl-2-oxopentanoic acid + L-Glutamate (R02199, EC 2.6.1.42). Catalysed by branched-chain amino acid aminotransferase: H9L23_15755, ilvE, H9L23_23640.

[De novo purine biosynthesis, PRPP + glutamine => IMP (module M00048, complete in this genome)]
1) 5-Phospho-alpha-D-ribose 1-diphosphate + L-Glutamine <=> 5-Phosphoribosylamine. 5-Phosphoribosylamine + Diphosphate + L-Glutamate <=> L-Glutamine + 5-Phospho-alpha-D-ribose 1-diphosphate + H2O (R01072, EC 2.4.2.14). Catalysed by amidophosphoribosyltransferase: H9L23_16225.
2) 5-Phosphoribosylamine <=> 5'-Phosphoribosylglycinamide. ATP + 5-Phosphoribosylamine + Glycine <=> ADP + Orthophosphate + 5'-Phosphoribosylglycinamide (R04144, EC 6.3.4.13). Catalysed by phosphoribosylamine---glycine ligase: purD (H9L23_23605).
3) 5'-Phosphoribosylglycinamide <=> 5'-Phosphoribosyl-N-formylglycinamide. 10-Formyltetrahydrofolate + 5'-Phosphoribosylglycinamide <=> Tetrahydrofolate + 5'-Phosphoribosyl-N-formylglycinamide (R04325, EC 2.1.2.2). Catalysed by phosphoribosylglycinamide formyltransferase 1: H9L23_03625.
4) 5'-Phosphoribosyl-N-formylglycinamide <=> 2-(Formamido)-N1-(5'-phosphoribosyl)acetamidine. ATP + 5'-Phosphoribosyl-N-formylglycinamide + L-Glutamine + H2O <=> ADP + Orthophosphate + 2-(Formamido)-N1-(5'-phosphoribosyl)acetamidine + L-Glutamate (R04463, EC 6.3.5.3). Catalysed by phosphoribosylformylglycinamidine synthase: purL (H9L23_06160).
5) 2-(Formamido)-N1-(5'-phosphoribosyl)acetamidine <=> Aminoimidazole ribotide. ATP + 2-(Formamido)-N1-(5'-phosphoribosyl)acetamidine <=> ADP + Orthophosphate + Aminoimidazole ribotide (R04208, EC 6.3.3.1). Catalysed by phosphoribosylformylglycinamidine cyclo-ligase: H9L23_06140.
6) Aminoimidazole ribotide <=> 5-Carboxyamino-1-(5-phospho-D-ribosyl)imidazole. ATP + Aminoimidazole ribotide + HCO3- <=> ADP + Orthophosphate + 5-Carboxyamino-1-(5-phospho-D-ribosyl)imidazole (R07404, EC 6.3.4.18). Catalysed by 5-(carboxyamino)imidazole ribonucleotide synthase: H9L23_11355.
7) 5-Carboxyamino-1-(5-phospho-D-ribosyl)imidazole <=> 1-(5-Phospho-D-ribosyl)-5-amino-4-imidazolecarboxylate (R07405, EC 5.4.99.18). Catalysed by 5-(carboxyamino)imidazole ribonucleotide mutase: purE (H9L23_11360).
8) 1-(5-Phospho-D-ribosyl)-5-amino-4-imidazolecarboxylate <=> 1-(5'-Phosphoribosyl)-5-amino-4-(N-succinocarboxamide)-imidazole. ATP + 1-(5-Phospho-D-ribosyl)-5-amino-4-imidazolecarboxylate + L-Aspartate <=> ADP + Orthophosphate + 1-(5'-Phosphoribosyl)-5-amino-4-(N-succinocarboxamide)-imidazole (R04591, EC 6.3.2.6). Catalysed by phosphoribosylaminoimidazole-succinocarboxamide synthase: H9L23_11020.
9) 1-(5'-Phosphoribosyl)-5-amino-4-(N-succinocarboxamide)-imidazole <=> 1-(5'-Phosphoribosyl)-5-amino-4-imidazolecarboxamide. 1-(5'-Phosphoribosyl)-5-amino-4-(N-succinocarboxamide)-imidazole <=> Fumarate + 1-(5'-Phosphoribosyl)-5-amino-4-imidazolecarboxamide (R04559, EC 4.3.2.2). Catalysed by adenylosuccinate lyase: purB (H9L23_07240).
10) 1-(5'-Phosphoribosyl)-5-amino-4-imidazolecarboxamide <=> 1-(5'-Phosphoribosyl)-5-formamido-4-imidazolecarboxamide. 10-Formyltetrahydrofolate + 1-(5'-Phosphoribosyl)-5-amino-4-imidazolecarboxamide <=> Tetrahydrofolate + 1-(5'-Phosphoribosyl)-5-formamido-4-imidazolecarboxamide (R04560, EC 2.1.2.3). Catalysed by phosphoribosylaminoimidazolecarboxamide formyltransferase / IMP cyclohydrolase: purH (H9L23_03615).
11) 1-(5'-Phosphoribosyl)-5-formamido-4-imidazolecarboxamide <=> IMP. IMP + H2O <=> 1-(5'-Phosphoribosyl)-5-formamido-4-imidazolecarboxamide (R01127, EC 3.5.4.10). Catalysed by phosphoribosylaminoimidazolecarboxamide formyltransferase / IMP cyclohydrolase: purH.

[Glycolysis (Embden-Meyerhof pathway), glucose => pyruvate (module M00001, complete in this genome)]
1) alpha-D-Glucose <=> alpha-D-Glucose 6-phosphate. ATP + alpha-D-Glucose <=> ADP + alpha-D-Glucose 6-phosphate (R01786, EC 2.7.1.2). Catalysed by glucokinase: H9L23_14655. Alternatively: Polyphosphate + alpha-D-Glucose <=> Polyphosphate + alpha-D-Glucose 6-phosphate (R02189, EC 2.7.1.63). Catalysed by polyphosphate glucokinase: H9L23_08660.
2) alpha-D-Glucose 6-phosphate <=> D-Fructose 6-phosphate. Reaction R13199 (pgi), as in step 9 of module M00004.
3) D-Fructose 6-phosphate <=> D-Fructose 1,6-bisphosphate. ATP + D-Fructose 6-phosphate <=> ADP + D-Fructose 1,6-bisphosphate (R00756, EC 2.7.1.11). Catalysed by 6-phosphofructokinase 1: pfkA (H9L23_03115), pfkA (H9L23_22005).
4) D-Fructose 1,6-bisphosphate <=> Glycerone phosphate + D-Glyceraldehyde 3-phosphate (R01068, EC 4.1.2.13). Catalysed by fructose-bisphosphate aldolase, class II: fbaA (H9L23_14335).
5) Glycerone phosphate <=> D-Glyceraldehyde 3-phosphate. D-Glyceraldehyde 3-phosphate <=> Glycerone phosphate (R01015, EC 5.3.1.1). Catalysed by triosephosphate isomerase (TIM): H9L23_13005.
6) D-Glyceraldehyde 3-phosphate <=> 3-Phospho-D-glyceroyl phosphate. D-Glyceraldehyde 3-phosphate + Orthophosphate + NAD+ <=> 3-Phospho-D-glyceroyl phosphate + NADH + H+ (R01061, EC 1.2.1.12). Catalysed by glyceraldehyde 3-phosphate dehydrogenase (phosphorylating): gap (H9L23_02780), gap (H9L23_03105).
7) 3-Phospho-D-glyceroyl phosphate <=> 3-Phospho-D-glycerate. ATP + 3-Phospho-D-glycerate <=> ADP + 3-Phospho-D-glyceroyl phosphate (R01512, EC 2.7.2.3). Catalysed by phosphoglycerate kinase: H9L23_02800.
8) 3-Phospho-D-glycerate <=> 2-Phospho-D-glycerate. 2-Phospho-D-glycerate <=> 3-Phospho-D-glycerate (R01518, EC 5.4.2.11, 5.4.2.12). Catalysed by 2,3-bisphosphoglycerate-dependent phosphoglycerate mutase: gpmA (H9L23_17995); 2,3-bisphosphoglycerate-independent phosphoglycerate mutase: H9L23_15645.
9) 2-Phospho-D-glycerate <=> Phosphoenolpyruvate. 2-Phospho-D-glycerate <=> Phosphoenolpyruvate + H2O (R00658, EC 4.2.1.11). Catalysed by enolase 1/2/3: eno (H9L23_00605), eno (H9L23_16730).
10) Phosphoenolpyruvate <=> Pyruvate. ATP + Pyruvate <=> ADP + Phosphoenolpyruvate (R00200, EC 2.7.1.40). Catalysed by pyruvate kinase: pyk (H9L23_19915).

[Heme biosynthesis, plants and bacteria, glutamate => heme (module M00121, complete in this genome)]
1) L-Glutamate <=> L-Glutamyl-tRNA(Glu). tRNA(Glu) + L-Glutamate + ATP <=> L-Glutamyl-tRNA(Glu) + Diphosphate + AMP (R05578, EC 6.1.1.17). Catalysed by glutamyl-tRNA synthetase: H9L23_22590.
2) L-Glutamyl-tRNA(Glu) <=> (S)-4-Amino-5-oxopentanoate. L-Glutamyl-tRNA(Glu) + NADPH + H+ <=> (S)-4-Amino-5-oxopentanoate + tRNA(Glu) + NADP+ (R04109, EC 1.2.1.70). Catalysed by glutamyl-tRNA reductase: hemA (H9L23_17260).
3) (S)-4-Amino-5-oxopentanoate <=> 5-Aminolevulinate. 5-Aminolevulinate <=> (S)-4-Amino-5-oxopentanoate (R02272, EC 5.4.3.8). Catalysed by glutamate-1-semialdehyde 2,1-aminomutase: hemL (H9L23_17240).
4) 5-Aminolevulinate <=> Porphobilinogen. 2 5-Aminolevulinate <=> Porphobilinogen + 2 H2O (R00036, EC 4.2.1.24). Catalysed by porphobilinogen synthase: hemB (H9L23_17245).
5) Porphobilinogen <=> Hydroxymethylbilane. 4 Porphobilinogen + H2O <=> Hydroxymethylbilane + 4 Ammonia (R00084, EC 2.5.1.61). Catalysed by hydroxymethylbilane synthase: hemC (H9L23_17250).
6) Hydroxymethylbilane <=> Uroporphyrinogen III. Hydroxymethylbilane <=> Uroporphyrinogen III + H2O (R03165, EC 4.2.1.75). Catalysed by uroporphyrinogen-III synthase: H9L23_19405.
7) Uroporphyrinogen III <=> Coproporphyrinogen III. Uroporphyrinogen III <=> Coproporphyrinogen III + 4 CO2 (R03197, EC 4.1.1.37). Catalysed by uroporphyrinogen decarboxylase: hemE (H9L23_17220).
8) Coproporphyrinogen III <=> Protoporphyrinogen IX. Coproporphyrinogen III + Oxygen <=> Protoporphyrinogen IX + 2 CO2 + 2 H2O (R03220, EC 1.3.3.3). Catalysed by coproporphyrinogen III oxidase: hemF (H9L23_10690). Alternatively: Coproporphyrinogen III + 2 S-Adenosyl-L-methionine <=> Protoporphyrinogen IX + 2 CO2 + 2 L-Methionine + 2 5'-Deoxyadenosine (R06895, EC 1.3.98.3). Catalysed by oxygen-independent coproporphyrinogen III oxidase: hemN (H9L23_09360).
9) Protoporphyrinogen IX <=> Protoporphyrin. Protoporphyrinogen IX + 3 Acceptor <=> Protoporphyrin + 3 Reduced acceptor (R12605, EC 1.3.99.-). Catalysed by protoporphyrinogen IX oxidase: H9L23_17205.
10) Protoporphyrin <=> Heme. Protoporphyrin + Fe2+ <=> Heme + 2 H+ (R00310, EC 4.98.1.1). Catalysed by protoporphyrin/coproporphyrin ferrochelatase: hemH (H9L23_26350).

[Histidine biosynthesis, PRPP => histidine (module M00026, complete in this genome)]
1) 5-Phospho-alpha-D-ribose 1-diphosphate <=> 1-(5-Phospho-D-ribosyl)-ATP. 1-(5-Phospho-D-ribosyl)-ATP + Diphosphate <=> ATP + 5-Phospho-alpha-D-ribose 1-diphosphate (R01071, EC 2.4.2.17). Catalysed by ATP phosphoribosyltransferase: H9L23_04550.
2) 1-(5-Phospho-D-ribosyl)-ATP <=> Phosphoribosyl-AMP. 1-(5-Phospho-D-ribosyl)-ATP + H2O <=> Phosphoribosyl-AMP + Diphosphate (R04035, EC 3.6.1.31). Catalysed by phosphoribosyl-AMP cyclohydrolase / phosphoribosyl-ATP pyrophosphohydrolase: H9L23_04510.
3) Phosphoribosyl-AMP <=> 5-(5-Phospho-D-ribosylaminoformimino)-1-(5-phosphoribosyl)-imidazole-4-carboxamide. Phosphoribosyl-AMP + H2O <=> 5-(5-Phospho-D-ribosylaminoformimino)-1-(5-phosphoribosyl)-imidazole-4-carboxamide (R04037, EC 3.5.4.19). Catalysed by phosphoribosyl-AMP cyclohydrolase / phosphoribosyl-ATP pyrophosphohydrolase: H9L23_04510.
4) 5-(5-Phospho-D-ribosylaminoformimino)-1-(5-phosphoribosyl)-imidazole-4-carboxamide <=> N-(5'-Phospho-D-1'-ribulosylformimino)-5-amino-1-(5''-phospho-D-ribosyl)-4-imidazolecarboxamide (R04640, EC 5.3.1.16). Catalysed by phosphoribosylformimino-5-aminoimidazole carboxamide ribotide isomerase: hisA (H9L23_04520).
5) N-(5'-Phospho-D-1'-ribulosylformimino)-5-amino-1-(5''-phospho-D-ribosyl)-4-imidazolecarboxamide <=> D-erythro-1-(Imidazol-4-yl)glycerol 3-phosphate. N-(5'-Phospho-D-1'-ribulosylformimino)-5-amino-1-(5''-phospho-D-ribosyl)-4-imidazolecarboxamide + L-Glutamine <=> D-erythro-1-(Imidazol-4-yl)glycerol 3-phosphate + 1-(5'-Phosphoribosyl)-5-amino-4-imidazolecarboxamide + L-Glutamate (R04558, EC 4.3.2.10). Catalysed by imidazole glycerol-phosphate synthase subunit HisF: hisF (H9L23_04515); imidazole glycerol-phosphate synthase subunit HisH: hisH (H9L23_04525).
6) D-erythro-1-(Imidazol-4-yl)glycerol 3-phosphate <=> 3-(Imidazol-4-yl)-2-oxopropyl phosphate. D-erythro-1-(Imidazol-4-yl)glycerol 3-phosphate <=> 3-(Imidazol-4-yl)-2-oxopropyl phosphate + H2O (R03457, EC 4.2.1.19). Catalysed by imidazoleglycerol-phosphate dehydratase / histidinol-phosphatase: hisB (H9L23_04535).
7) 3-(Imidazol-4-yl)-2-oxopropyl phosphate <=> L-Histidinol phosphate. L-Histidinol phosphate + 2-Oxoglutarate <=> 3-(Imidazol-4-yl)-2-oxopropyl phosphate + L-Glutamate (R03243, EC 2.6.1.9). Catalysed by histidinol-phosphate aminotransferase: hisC (H9L23_04540).
8) L-Histidinol phosphate <=> L-Histidinol. L-Histidinol phosphate + H2O <=> L-Histidinol + Orthophosphate (R03013, EC 3.1.3.15). Catalysed by imidazoleglycerol-phosphate dehydratase / histidinol-phosphatase: hisB.
9) L-Histidinol <=> L-Histidinal. L-Histidinol + NAD+ <=> L-Histidinal + NADH + H+ (R03012, EC 1.1.1.23). Catalysed by histidinol dehydrogenase: hisD (H9L23_04545).
